Biosynthesis of various nucleotide sugars in an organism or community that the file does not name
Subsystem of Model Exported from COBRA Toolbox (emilpaulitz/PCM), a genome-scale metabolic model of an organism or community that the file does not name. It holds 7 reactions and 1 gene.

1. UDP-glucose 4,6-hydro-lyase (UDP-4-dehydro-6-deoxy-D-glucose-forming)
   UDP-Glucose + 2 H+, proton -> H2O, water + UDP-4-dehydro-6-deoxy-D-glucose  (chloroplast)
   Note: Evidence and GPR from Uniprot or BRENDA

2. UDP-glucose:NAD+ 6-oxidoreductase
   H2O, water + UDP-Glucose + 2 Nicotinamide adenine dinucleotide -> 2 Nicotinamide adenine dinucleotide - reduced + UDP-glucuronate  (chloroplast)
   Note: Evidence and GPR from Uniprot or BRENDA

3. UTP:N-acetyl-alpha-D-glucosamine-1-phosphate uridylyltransferase
   Uridine triphosphate + H+, proton + N-Acetyl-alpha-D-glucosamine 1-phosphate -> Diphosphate, Pyrophosphate + UDP-N-acetyl-alpha-D-glucosamine  (chloroplast)
   Note: Evidence and GPR from Uniprot or BRENDA

4. GDP-alpha-D-mannose 4,6-hydro-lyase (GDP-4-dehydro-alpha-D-rhamnose-forming);
   GDP-mannose -> H2O, water + GDP-4-dehydro-6-deoxy-D-mannose  (chloroplast)
   Note: Evidence and GPR from Uniprot or BRENDA

5. GDP-L-fucose:NADP+ 4-oxidoreductase (3,5-epimerizing)
   Nicotinamide adenine dinucleotide phosphate - reduced + H+, proton + GDP-4-dehydro-6-deoxy-D-mannose -> Nicotinamide adenine dinucleotide phosphate + GDP-L-fucose  (chloroplast)
   Genes: ATCol_0_1G26080
   Note: Imported from aragem model, gpr from Uniprot

6. dTDP-4-dehydro-6-deoxy-alpha-D-glucose 3,5-epimerase;
   dTDP-4-oxo-6-deoxy-D-glucose -> dTDP-4-dehydro-beta-L-rhamnose  (chloroplast)
   Note: Evidence and GPR from Uniprot or BRENDA

7. dTDP-beta-L-rhamnose:NADP+ 4-oxidoreductase;
   Nicotinamide adenine dinucleotide phosphate - reduced + H+, proton + dTDP-4-dehydro-beta-L-rhamnose -> Nicotinamide adenine dinucleotide phosphate + dTDP-L-rhamnose  (chloroplast)
   Note: Evidence and GPR from Uniprot or BRENDA